A KEGG organism pathway
Organism: Hyphomicrobium sp. 1Nfss2.1 (Prokaryotes > Bacteria > Alphaproteobacteria > Hyphomicrobium)
Projected from a reference pathway through KEGG orthologs, so not all of it need apply to this organism.
Only part of this genome's gene assignments is listed here.

[Genes]
- pleD (HNF_1308): two-component system, cell cycle response regulator [K02488; EC 2.7.7.65]
- HNF_1636: pilus assembly protein Flp/PilA [K02651]
- ftsZ (HNF_1702): cell division protein FtsZ [K03531]
- HNF_1704: cell division protein FtsQ [K03589]
- ftsA (HNF_1703): cell division protein FtsA [K03590]
- HNF_0791: regulator of sigma E protease [K11749; EC 3.4.24.-]
- cpdR (HNF_2020): two-component system, cell cycle response regulator CpdR [K13589]

This pathway is Cell cycle - Caulobacter - Hyphomicrobium sp. 1Nfss2.1.
KEGG pathway hyph04112
Class: Cellular Processes > Cell growth and death

Cell cycle progression of Caulobacter crescentus is implemented by an elaborate transcriptional regulatory network. During the life cycle, Caulobacter divides asymmetrically producing two distinct cell types with specialized development programs. The sessile stalked cell immediately initiates a new round of division cycle, whereas the motile swarmer cell remains in the G1 phase for a defined interval before differentiating into the stalked cell and entering into the S phase. The division process is centered around three master regulator proteins, DnaA, GcrA, and CtrA. DnaA and GcrA together drive the synthesis of proteins needed to complete DNA replication. CtrA controls the transcription of a diverse group of genes, which are required for essential morphological, metabolic, and cell cycle events.
